A KEGG organism pathway
Organism: Caulobacter vibrioides NA1000 (Prokaryotes > Bacteria > Alphaproteobacteria > Caulobacter) (part 4 of 8)
Projected from a reference pathway through KEGG orthologs, so not all of it need apply to this organism.

## Reaction sequence 56 (genes listed for only part of it)
2) 4-Phospho-L-aspartate <=> L-Aspartate 4-semialdehyde. Reaction R02291 (CCNA_00253, CCNA_03599), as in step 2 of reaction sequence 7.
3) L-Aspartate 4-semialdehyde <=> L-Homoserine. Reaction R01773 (CCNA_01447), as in step 3 of reaction sequence 16. Alternatively: Reaction R01775 (CCNA_01447), as in step 3 of reaction sequence 16.
4) L-Homoserine <=> O-Succinyl-L-homoserine. Succinyl-CoA + L-Homoserine <=> CoA + O-Succinyl-L-homoserine (R01777, EC 2.3.1.46). Catalysed by homoserine O-acetyltransferase/O-succinyltransferase: CCNA_00559, CCNA_03309.
5) O-Succinyl-L-homoserine <=> L-Cystathionine. Reaction R03260. No gene is listed for this step.
6) From the product of step 3: L-Homoserine <=> O-Phospho-L-homoserine. Reaction R01771 (CCNA_03475), as in step 4 of reaction sequence 16.
7) O-Phospho-L-homoserine <=> L-Cystathionine. Reaction R13363. No gene is listed for this step.
8) L-Cystathionine <=> L-Homocysteine. L-Cystathionine + H2O <=> L-Homocysteine + Ammonia + Pyruvate (R01286, EC 4.4.1.13). Catalysed by cysteine-S-conjugate beta-lyase: CCNA_01491.
9) L-Homocysteine <=> L-Methionine. 5-Methyltetrahydrofolate + L-Homocysteine <=> Tetrahydrofolate + L-Methionine (R00946, EC 2.1.1.13). Catalysed by 5-methyltetrahydrofolate--homocysteine methyltransferase: CCNA_02221, CCNA_02222. Alternatively: 5-Methyltetrahydropteroyltri-L-glutamate + L-Homocysteine <=> Tetrahydropteroyltri-L-glutamate + L-Methionine (R04405, EC 2.1.1.14). Catalysed by 5-methyltetrahydropteroyltriglutamate--homocysteine methyltransferase: CCNA_00515.

## Reaction sequence 57 (genes listed for only part of it)
1) GTP <=> 2,5-Diamino-6-(5-phospho-D-ribosylamino)pyrimidin-4(3H)-one. GTP + 4 H2O <=> Formate + 2,5-Diamino-6-(5-phospho-D-ribosylamino)pyrimidin-4(3H)-one + 2 Orthophosphate (R00425, EC 3.5.4.25). Catalysed by 3,4-dihydroxy 2-butanone 4-phosphate synthase / GTP cyclohydrolase II: CCNA_00931.
2) 2,5-Diamino-6-(5-phospho-D-ribosylamino)pyrimidin-4(3H)-one <=> 5-Amino-6-(5'-phosphoribosylamino)uracil. 2,5-Diamino-6-(5-phospho-D-ribosylamino)pyrimidin-4(3H)-one + H2O <=> 5-Amino-6-(5'-phosphoribosylamino)uracil + Ammonia (R03459, EC 3.5.4.26). Catalysed by diaminohydroxyphosphoribosylaminopyrimidine deaminase / 5-amino-6-(5-phosphoribosylamino)uracil reductase: CCNA_00929.
3) 5-Amino-6-(5'-phosphoribosylamino)uracil <=> 5-Amino-6-(5'-phospho-D-ribitylamino)uracil. 5-Amino-6-(5'-phospho-D-ribitylamino)uracil + NADP+ <=> 5-Amino-6-(5'-phosphoribosylamino)uracil + NADPH + H+ (R03458, EC 1.1.1.193). Catalysed by diaminohydroxyphosphoribosylaminopyrimidine deaminase / 5-amino-6-(5-phosphoribosylamino)uracil reductase: CCNA_00929.
4) 5-Amino-6-(5'-phospho-D-ribitylamino)uracil <=> 5-Amino-6-(1-D-ribitylamino)uracil. Reaction R07280. No gene is listed for this step.
5) New starting compound: D-Ribulose 5-phosphate <=> L-3,4-Dihydroxybutan-2-one 4-phosphate. D-Ribulose 5-phosphate <=> L-3,4-Dihydroxybutan-2-one 4-phosphate + Formate (R07281, EC 4.1.99.12). Catalysed by 3,4-dihydroxy 2-butanone 4-phosphate synthase / GTP cyclohydrolase II: CCNA_00931.
6) 5-Amino-6-(1-D-ribitylamino)uracil + L-3,4-Dihydroxybutan-2-one 4-phosphate <=> 6,7-Dimethyl-8-(D-ribityl)lumazine. 5-Amino-6-(1-D-ribitylamino)uracil + L-3,4-Dihydroxybutan-2-one 4-phosphate <=> 6,7-Dimethyl-8-(D-ribityl)lumazine + 2 H2O + Orthophosphate (R04457, EC 2.5.1.78). Catalysed by 6,7-dimethyl-8-ribityllumazine synthase: ribH (CCNA_00932), CCNA_01421.
7) 6,7-Dimethyl-8-(D-ribityl)lumazine <=> Riboflavin. 2 6,7-Dimethyl-8-(D-ribityl)lumazine <=> Riboflavin + 5-Amino-6-(1-D-ribitylamino)uracil (R00066, EC 2.5.1.9). Catalysed by riboflavin synthase: CCNA_00930.
8) Riboflavin <=> FMN. ATP + Riboflavin <=> ADP + FMN (R00549, EC 2.7.1.26). Catalysed by riboflavin kinase / FMN adenylyltransferase: CCNA_00740.
9) FMN <=> FAD. ATP + FMN <=> Diphosphate + FAD (R00161, EC 2.7.7.2). Catalysed by riboflavin kinase / FMN adenylyltransferase: CCNA_00740.

## Reaction sequence 58 (genes listed for only part of it)
1) UDP-N-acetyl-alpha-D-glucosamine <=> UDP-3-O-(3-hydroxytetradecanoyl)-N-acetylglucosamine. (3R)-3-Hydroxytetradecanoyl-[acyl-carrier protein] + UDP-N-acetyl-alpha-D-glucosamine <=> Acyl-carrier protein + UDP-3-O-(3-hydroxytetradecanoyl)-N-acetylglucosamine (R04567, EC 2.3.1.129). Catalysed by UDP-N-acetylglucosamine acyltransferase: lpxA (CCNA_01988).
2) UDP-3-O-(3-hydroxytetradecanoyl)-N-acetylglucosamine <=> UDP-3-O-(3-hydroxytetradecanoyl)-D-glucosamine. UDP-3-O-(3-hydroxytetradecanoyl)-N-acetylglucosamine + H2O <=> UDP-3-O-(3-hydroxytetradecanoyl)-D-glucosamine + Acetate (R04587, EC 3.5.1.108). Catalysed by UDP-3-O-[3-hydroxymyristoyl] N-acetylglucosamine deacetylase: lpxC (CCNA_02064).
3) UDP-3-O-(3-hydroxytetradecanoyl)-D-glucosamine <=> UDP-2,3-bis(3-hydroxytetradecanoyl)glucosamine. UDP-3-O-(3-hydroxytetradecanoyl)-D-glucosamine + (3R)-3-Hydroxytetradecanoyl-[acyl-carrier protein] <=> UDP-2,3-bis(3-hydroxytetradecanoyl)glucosamine + Acyl-carrier protein (R04550, EC 2.3.1.191). Catalysed by UDP-3-O-[3-hydroxymyristoyl] glucosamine N-acyltransferase: lpxD (CCNA_01990).
4) UDP-2,3-bis(3-hydroxytetradecanoyl)glucosamine <=> Lipid X. UDP-2,3-bis(3-hydroxytetradecanoyl)glucosamine + H2O <=> UMP + Lipid X (R04549, EC 3.6.1.54). Catalysed by UDP-2,3-diacylglucosamine hydrolase: lpxI (CCNA_01987).
5) UDP-2,3-bis(3-hydroxytetradecanoyl)glucosamine + Lipid X <=> Lipid A disaccharide. UDP-2,3-bis(3-hydroxytetradecanoyl)glucosamine + Lipid X <=> UDP + Lipid A disaccharide (R04606, EC 2.4.1.182). Catalysed by lipid-A-disaccharide synthase: lpxB (CCNA_01986).
6) Lipid A disaccharide <=> 2,3,2'3'-Tetrakis(3-hydroxytetradecanoyl)-D-glucosaminyl-1,6-beta-D-glucosamine 1,4'-bisphosphate. ATP + Lipid A disaccharide <=> ADP + 2,3,2'3'-Tetrakis(3-hydroxytetradecanoyl)-D-glucosaminyl-1,6-beta-D-glucosamine 1,4'-bisphosphate (R04657, EC 2.7.1.130). Catalysed by tetraacyldisaccharide 4'-kinase: lpxK (CCNA_00303).
7) 2,3,2'3'-Tetrakis(3-hydroxytetradecanoyl)-D-glucosaminyl-1,6-beta-D-glucosamine 1,4'-bisphosphate <=> 3-Deoxy-D-manno-octulosonyl-lipid IV(A). 2,3,2'3'-Tetrakis(3-hydroxytetradecanoyl)-D-glucosaminyl-1,6-beta-D-glucosamine 1,4'-bisphosphate + CMP-3-deoxy-D-manno-octulosonate <=> 3-Deoxy-D-manno-octulosonyl-lipid IV(A) + CMP (R04658, EC 2.4.99.12). Catalysed by 3-deoxy-D-manno-octulosonic-acid transferase: CCNA_00304.
8) 3-Deoxy-D-manno-octulosonyl-lipid IV(A) <=> KDO2-lipid IVA. 3-Deoxy-D-manno-octulosonyl-lipid IV(A) + CMP-3-deoxy-D-manno-octulosonate <=> KDO2-lipid IVA + CMP (R05074, EC 2.4.99.13). Catalysed by 3-deoxy-D-manno-octulosonic-acid transferase: CCNA_00304.
9) KDO2-lipid IVA <=> Lauroyl-KDO2-lipid IV(A). Reaction R05146. No gene is listed for this step.
10) Lauroyl-KDO2-lipid IV(A) <=> KDO2-lipid A. Reaction R05075. No gene is listed for this step.

## Reaction sequence 59 (genes listed for only part of it)
1) D-Glyceraldehyde 3-phosphate + Pyruvate <=> 1-Deoxy-D-xylulose 5-phosphate. Pyruvate + D-Glyceraldehyde 3-phosphate <=> 1-Deoxy-D-xylulose 5-phosphate + CO2 (R05636, EC 2.2.1.7). Catalysed by 1-deoxy-D-xylulose-5-phosphate synthase: dxs (CCNA_02149).
2) 1-Deoxy-D-xylulose 5-phosphate <=> 2-C-Methyl-D-erythritol 4-phosphate. 2-C-Methyl-D-erythritol 4-phosphate + NADP+ <=> 1-Deoxy-D-xylulose 5-phosphate + NADPH + H+ (R05688, EC 1.1.1.267). Catalysed by 1-deoxy-D-xylulose-5-phosphate reductoisomerase: CCNA_01994.
3) 2-C-Methyl-D-erythritol 4-phosphate <=> 4-(Cytidine 5'-diphospho)-2-C-methyl-D-erythritol. 2-C-Methyl-D-erythritol 4-phosphate + CTP <=> 4-(Cytidine 5'-diphospho)-2-C-methyl-D-erythritol + Diphosphate (R05633, EC 2.7.7.60). Catalysed by 2-C-methyl-D-erythritol 4-phosphate cytidylyltransferase / 2-C-methyl-D-erythritol 2,4-cyclodiphosphate synthase: CCNA_01812.
4) 4-(Cytidine 5'-diphospho)-2-C-methyl-D-erythritol <=> 2-Phospho-4-(cytidine 5'-diphospho)-2-C-methyl-D-erythritol. 4-(Cytidine 5'-diphospho)-2-C-methyl-D-erythritol + ATP <=> 2-Phospho-4-(cytidine 5'-diphospho)-2-C-methyl-D-erythritol + ADP (R05634, EC 2.7.1.148). Catalysed by 4-diphosphocytidyl-2-C-methyl-D-erythritol kinase: CCNA_01397.
5) 2-Phospho-4-(cytidine 5'-diphospho)-2-C-methyl-D-erythritol <=> 2-C-Methyl-D-erythritol 2,4-cyclodiphosphate. 2-Phospho-4-(cytidine 5'-diphospho)-2-C-methyl-D-erythritol <=> 2-C-Methyl-D-erythritol 2,4-cyclodiphosphate + CMP (R05637, EC 4.6.1.12). Catalysed by 2-C-methyl-D-erythritol 4-phosphate cytidylyltransferase / 2-C-methyl-D-erythritol 2,4-cyclodiphosphate synthase: CCNA_01812.
6) 2-C-Methyl-D-erythritol 2,4-cyclodiphosphate <=> 1-Hydroxy-2-methyl-2-butenyl 4-diphosphate. 2-C-Methyl-D-erythritol 2,4-cyclodiphosphate + 2 Reduced ferredoxin <=> 1-Hydroxy-2-methyl-2-butenyl 4-diphosphate + H2O + 2 Oxidized ferredoxin (R08689, EC 1.17.7.1). Catalysed by (E)-4-hydroxy-3-methylbut-2-enyl-diphosphate synthase: CCNA_00894. Alternatively: 1-Hydroxy-2-methyl-2-butenyl 4-diphosphate + H2O + Oxidized flavodoxin <=> 2-C-Methyl-D-erythritol 2,4-cyclodiphosphate + Reduced flavodoxin (R10859, EC 1.17.7.3). Catalysed by (E)-4-hydroxy-3-methylbut-2-enyl-diphosphate synthase: CCNA_00894.
7) 1-Hydroxy-2-methyl-2-butenyl 4-diphosphate <=> Isopentenyl diphosphate. 1-Hydroxy-2-methyl-2-butenyl 4-diphosphate + 2 Reduced ferredoxin + 2 H+ <=> Isopentenyl diphosphate + 2 Oxidized ferredoxin + H2O (R05884, EC 1.17.7.4). Catalysed by 4-hydroxy-3-methylbut-2-en-1-yl diphosphate reductase: CCNA_03471.
8) Isopentenyl diphosphate <=> Dimethylallyl diphosphate. Reaction R01123. No gene is listed for this step.

## Reaction sequence 60 (genes listed for only part of it)
1) Malonyl-[acyl-carrier protein] <=> Malonyl-[acp] methyl ester. Reaction R09543. No gene is listed for this step.
2) Malonyl-[acp] methyl ester <=> 3-Ketoglutaryl-[acp] methyl ester. Malonyl-[acp] methyl ester + Malonyl-[acyl-carrier protein] <=> 3-Ketoglutaryl-[acp] methyl ester + CO2 + Acyl-carrier protein (R10115, EC 2.3.1.179, 2.3.1.41). Catalysed by 3-oxoacyl-[acyl-carrier-protein] synthase I: CCNA_03835; 3-oxoacyl-[acyl-carrier-protein] synthase II: CCNA_01750.
3) 3-Ketoglutaryl-[acp] methyl ester <=> 3-Hydroxyglutaryl-[acp] methyl ester. 3-Ketoglutaryl-[acp] methyl ester + NADPH + H+ <=> 3-Hydroxyglutaryl-[acp] methyl ester + NADP+ (R10116, EC 1.1.1.100). Catalysed by 3-oxoacyl-[acyl-carrier protein] reductase: CCNA_01747, CCNA_01880, CCNA_02738, CCNA_02927.
4) 3-Hydroxyglutaryl-[acp] methyl ester <=> Enoylglutaryl-[acp] methyl ester. 3-Hydroxyglutaryl-[acp] methyl ester <=> Enoylglutaryl-[acp] methyl ester + H2O (R10117, EC 4.2.1.59). Catalysed by 3-hydroxyacyl-[acyl-carrier-protein] dehydratase: CCNA_01989.
5) Enoylglutaryl-[acp] methyl ester <=> Glutaryl-[acp] methyl ester. Enoylglutaryl-[acp] methyl ester + NADPH + H+ <=> Glutaryl-[acp] methyl ester + NADP+ (R10118, EC 1.3.1.10). Catalysed by enoyl-[acyl-carrier protein] reductase I: fabI.
6) Glutaryl-[acp] methyl ester <=> 3-Ketopimeloyl-[acp] methyl ester. Glutaryl-[acp] methyl ester + Malonyl-[acyl-carrier protein] <=> 3-Ketopimeloyl-[acp] methyl ester + CO2 + Acyl-carrier protein (R10119, EC 2.3.1.179, 2.3.1.41). Catalysed by 3-oxoacyl-[acyl-carrier-protein] synthase I: CCNA_03835; 3-oxoacyl-[acyl-carrier-protein] synthase II: CCNA_01750.
7) 3-Ketopimeloyl-[acp] methyl ester <=> 3-Hydroxypimeloyl-[acp] methyl ester. 3-Ketopimeloyl-[acp] methyl ester + NADPH + H+ <=> 3-Hydroxypimeloyl-[acp] methyl ester + NADP+ (R10120, EC 1.1.1.100). Catalysed by 3-oxoacyl-[acyl-carrier protein] reductase: CCNA_01747, CCNA_01880, CCNA_02738, CCNA_02927.
8) 3-Hydroxypimeloyl-[acp] methyl ester <=> Enoylpimeloyl-[acp] methyl ester. 3-Hydroxypimeloyl-[acp] methyl ester <=> Enoylpimeloyl-[acp] methyl ester + H2O (R10121, EC 4.2.1.59). Catalysed by 3-hydroxyacyl-[acyl-carrier-protein] dehydratase: CCNA_01989.
9) Enoylpimeloyl-[acp] methyl ester <=> Pimeloyl-[acyl-carrier protein] methyl ester. Enoylpimeloyl-[acp] methyl ester + NADPH + H+ <=> Pimeloyl-[acyl-carrier protein] methyl ester + NADP+ (R10122, EC 1.3.1.10). Catalysed by enoyl-[acyl-carrier protein] reductase I: fabI.
10) Pimeloyl-[acyl-carrier protein] methyl ester <=> Pimeloyl-[acyl-carrier protein]. Reaction R09725. No gene is listed for this step.

## Reaction sequence 61 (genes listed for only part of it)
1) Chorismate <=> 4-Hydroxybenzoate. Reaction R01302. No gene is listed for this step.
2) 4-Hydroxybenzoate + all-trans-Polyprenyl diphosphate <=> 4-Hydroxy-3-polyprenylbenzoate. all-trans-Polyprenyl diphosphate + 4-Hydroxybenzoate <=> 4-Hydroxy-3-polyprenylbenzoate + Diphosphate (R05000, EC 2.5.1.39). Catalysed by 4-hydroxybenzoate polyprenyltransferase: ubiA (CCNA_03534).
3) 4-Hydroxy-3-polyprenylbenzoate <=> 2-Polyprenylphenol. 2-Polyprenylphenol + CO2 <=> 4-Hydroxy-3-polyprenylbenzoate (R04985, EC 4.1.1.98). Catalysed by 4-hydroxy-3-polyprenylbenzoate decarboxylase: CCNA_00315; flavin prenyltransferase: CCNA_03399.
4) 2-Polyprenylphenol <=> 2-Polyprenyl-6-hydroxyphenol. Reaction R08768. No gene is listed for this step.
5) 2-Polyprenyl-6-hydroxyphenol <=> 2-Polyprenyl-6-methoxyphenol. 2-Polyprenyl-6-hydroxyphenol + S-Adenosyl-L-methionine <=> 2-Polyprenyl-6-methoxyphenol + S-Adenosyl-L-homocysteine (R08769, EC 2.1.1.222). Catalysed by 2-polyprenyl-6-hydroxyphenyl methylase / 3-demethylubiquinone-9 3-methyltransferase: CCNA_00883.
6) 2-Polyprenyl-6-methoxyphenol <=> 2-Methoxy-6-all-trans-polyprenyl-1,4-benzoquinol. 2-Polyprenyl-6-methoxyphenol + Oxygen <=> 2-Methoxy-6-all-trans-polyprenyl-1,4-benzoquinol + H2O (R12658, EC 1.14.13.-). Catalysed by 2-octaprenyl-6-methoxyphenol hydroxylase: CCNA_00106.
7) 2-Methoxy-6-all-trans-polyprenyl-1,4-benzoquinol <=> 5-Methoxy-2-methyl-3-(all-trans-polyprenyl)benzene-1,4-diol. S-Adenosyl-L-methionine + 2-Methoxy-6-all-trans-polyprenyl-1,4-benzoquinol <=> S-Adenosyl-L-homocysteine + 5-Methoxy-2-methyl-3-(all-trans-polyprenyl)benzene-1,4-diol (R09737, EC 2.1.1.201). Catalysed by demethylmenaquinone methyltransferase / 2-methoxy-6-polyprenyl-1,4-benzoquinol methylase: ubiE (CCNA_03823).
8) 5-Methoxy-2-methyl-3-(all-trans-polyprenyl)benzene-1,4-diol <=> 3-Demethylubiquinol. 5-Methoxy-2-methyl-3-(all-trans-polyprenyl)benzene-1,4-diol + Reduced acceptor + Oxygen <=> 3-Demethylubiquinol + Acceptor + H2O (R12067, EC 1.14.99.60). Catalysed by 3-demethoxyubiquinol 3-hydroxylase: CCNA_02280.
9) 3-Demethylubiquinol <=> Ubiquinol. S-Adenosyl-L-methionine + 3-Demethylubiquinol <=> S-Adenosyl-L-homocysteine + Ubiquinol (R12657, EC 2.1.1.64). Catalysed by 2-polyprenyl-6-hydroxyphenyl methylase / 3-demethylubiquinone-9 3-methyltransferase: CCNA_00883.

## Reaction sequence 62 (genes listed for only part of it)
1) Glycine <=> L-Serine. 5,10-Methylenetetrahydrofolate + Glycine + H2O <=> Tetrahydrofolate + L-Serine (R00945, EC 2.1.2.1). Catalysed by glycine hydroxymethyltransferase: CCNA_01419.
2) L-Serine <=> Hydroxypyruvate. Reaction R00588. No gene is listed for this step.
3) Hydroxypyruvate <=> D-Glycerate. D-Glycerate + NAD+ <=> Hydroxypyruvate + NADH + H+ (R01388, EC 1.1.1.26). Catalysed by glyoxylate reductase: CCNA_03838.
4) D-Glycerate <=> 2-Phospho-D-glycerate. Reaction R08572. No gene is listed for this step.
5) 2-Phospho-D-glycerate <=> Phosphoenolpyruvate. Reaction R00658 (CCNA_01795), as in step 5 of reaction sequence 15.
6) Phosphoenolpyruvate <=> Oxaloacetate. Orthophosphate + Oxaloacetate <=> H2O + Phosphoenolpyruvate + CO2 (R00345, EC 4.1.1.31). Catalysed by phosphoenolpyruvate carboxylase: CCNA_01560.
7) Oxaloacetate <=> (S)-Malate. Reaction R00342 (CCNA_03770), as in step 10 of reaction sequence 3.
8) (S)-Malate <=> L-Malyl-CoA. Reaction R01256. No gene is listed for this step.
9) L-Malyl-CoA <=> Glyoxylate. Reaction R00473 (CCNA_03094), as in step 5 of reaction sequence 11.
10) Glyoxylate <=> Glycine. Reaction R00588. No gene is listed for this step.

## Reaction sequence 63
1) L-Glutamine <=> Carbamoyl phosphate. 2 ATP + L-Glutamine + HCO3- + H2O <=> 2 ADP + Orthophosphate + L-Glutamate + Carbamoyl phosphate (R00575, EC 6.3.5.5). Catalysed by carbamoyl-phosphate synthase large subunit: CCNA_02994; carbamoyl-phosphate synthase small subunit: CCNA_02925.
2) Carbamoyl phosphate <=> N-Carbamoyl-L-aspartate. Carbamoyl phosphate + L-Aspartate <=> Orthophosphate + N-Carbamoyl-L-aspartate (R01397, EC 2.1.3.2). Catalysed by aspartate carbamoyltransferase catalytic subunit: CCNA_02525.
3) N-Carbamoyl-L-aspartate <=> (S)-Dihydroorotate. (S)-Dihydroorotate + H2O <=> N-Carbamoyl-L-aspartate (R01993, EC 3.5.2.3). Catalysed by dihydroorotase: CCNA_00392, CCNA_02526.
4) (S)-Dihydroorotate <=> Orotate. (S)-Dihydroorotate + Quinone <=> Orotate + Hydroquinone (R01868, EC 1.3.5.2). Catalysed by dihydroorotate dehydrogenase: CCNA_00562.
5) Orotate + 5-Phospho-alpha-D-ribose 1-diphosphate <=> Orotidine 5'-phosphate. Orotidine 5'-phosphate + Diphosphate <=> Orotate + 5-Phospho-alpha-D-ribose 1-diphosphate (R01870, EC 2.4.2.10). Catalysed by orotate phosphoribosyltransferase: CCNA_01624.
6) Orotidine 5'-phosphate <=> UMP. Orotidine 5'-phosphate <=> UMP + CO2 (R00965, EC 4.1.1.23). Catalysed by orotidine-5'-phosphate decarboxylase: CCNA_00104.

## Reaction sequence 64 (genes listed for only part of it)
1) L-Leucine <=> 4-Methyl-2-oxopentanoate. L-Leucine + 2-Oxoglutarate <=> 4-Methyl-2-oxopentanoate + L-Glutamate (R01090, EC 2.6.1.42). Catalysed by branched-chain amino acid aminotransferase: CCNA_03024.
2) 4-Methyl-2-oxopentanoate + Enzyme N6-(lipoyl)lysine => [Dihydrolipoyllysine-residue (2-methylpropanoyl)transferase] S-(3-methylbutanoyl)dihydrolipoyllysine. Reaction R07601 then R07602. No gene is listed for this step.
3) [Dihydrolipoyllysine-residue (2-methylpropanoyl)transferase] S-(3-methylbutanoyl)dihydrolipoyllysine <=> 3-Methylbutanoyl-CoA + Enzyme N6-(dihydrolipoyl)lysine. Reaction R04097. No gene is listed for this step.
4) Enzyme N6-(dihydrolipoyl)lysine <=> Enzyme N6-(lipoyl)lysine. Reaction R07618 (CCNA_00346, CCNA_01805), as in step 6 of reaction sequence 3.
5) From the product of step 3: 3-Methylbutanoyl-CoA <=> 3-Methylcrotonyl-CoA. 3-Methylbutanoyl-CoA + FAD <=> 3-Methylcrotonyl-CoA + FADH2 (R04095, EC 1.3.8.4, 1.3.8.7). Catalysed by acyl-CoA dehydrogenase: CCNA_00726, CCNA_01167, CCNA_02413, CCNA_03567; isovaleryl-CoA dehydrogenase: CCNA_02254.
6) 3-Methylcrotonyl-CoA <=> 3-Methylglutaconyl-CoA. ATP + 3-Methylcrotonyl-CoA + HCO3- <=> ADP + Orthophosphate + 3-Methylglutaconyl-CoA (R04138, EC 6.4.1.4). Catalysed by 3-methylcrotonyl-CoA carboxylase alpha subunit: CCNA_02250; 3-methylcrotonyl-CoA carboxylase beta subunit: CCNA_02252.
7) 3-Methylglutaconyl-CoA <=> (S)-3-Hydroxy-3-methylglutaryl-CoA. (S)-3-Hydroxy-3-methylglutaryl-CoA <=> 3-Methylglutaconyl-CoA + H2O (R02085, EC 4.2.1.18). Catalysed by methylglutaconyl-CoA hydratase: CCNA_02251.
8) (S)-3-Hydroxy-3-methylglutaryl-CoA <=> Acetoacetate. (S)-3-Hydroxy-3-methylglutaryl-CoA <=> Acetyl-CoA + Acetoacetate (R01360, EC 4.1.3.4). Catalysed by hydroxymethylglutaryl-CoA lyase: CCNA_00500.

## Reaction sequence 65 (genes listed for only part of it)
1) p-Xylene <=> 4-Methylbenzyl alcohol. Reaction R05288. No gene is listed for this step.
2) 4-Methylbenzyl alcohol <=> p-Tolualdehyde. 4-Methylbenzyl alcohol + NAD+ <=> p-Tolualdehyde + NADH + H+ (R05282, EC 1.1.1.90). Catalysed by aryl-alcohol dehydrogenase: CCNA_02479.
3) p-Tolualdehyde <=> Toluate. p-Tolualdehyde + NADP+ + H2O <=> Toluate + NADPH + H+ (R05289, EC 1.2.1.28). Catalysed by benzaldehyde dehydrogenase (NAD): CCNA_02480.
4) New starting compound: o-Xylene <=> 2-Methylbenzyl alcohol. Reaction R05442. No gene is listed for this step.
5) 2-Methylbenzyl alcohol <=> 2-Methylbenzaldehyde. 2-Methylbenzyl alcohol + NAD+ <=> 2-Methylbenzaldehyde + NADH + H+ (R05348, EC 1.1.1.90). Catalysed by aryl-alcohol dehydrogenase: CCNA_02479.
6) 2-Methylbenzaldehyde <=> o-Toluate. 2-Methylbenzaldehyde + NADP+ + H2O <=> o-Toluate + NADPH + H+ (R05663, EC 1.2.1.28). Catalysed by benzaldehyde dehydrogenase (NAD): CCNA_02480.
7) New starting compound: m-Xylene <=> 3-Methylbenzyl alcohol. Reaction R05443. No gene is listed for this step.
8) 3-Methylbenzyl alcohol <=> 3-Methylbenzaldehyde. 3-Methylbenzyl alcohol + NAD+ <=> 3-Methylbenzaldehyde + NADH + H+ (R05347, EC 1.1.1.90). Catalysed by aryl-alcohol dehydrogenase: CCNA_02479.
9) 3-Methylbenzaldehyde <=> m-Methylbenzoate. 3-Methylbenzaldehyde + NADP+ + H2O <=> m-Methylbenzoate + NADPH + H+ (R05664, EC 1.2.1.28). Catalysed by benzaldehyde dehydrogenase (NAD): CCNA_02480.

## Reaction sequence 66 (genes listed for only part of it)
1) L-Glutamyl-tRNA(Glu) <=> (S)-4-Amino-5-oxopentanoate. Reaction R04109. No gene is listed for this step.
2) (S)-4-Amino-5-oxopentanoate <=> 5-Aminolevulinate. Reaction R02272 (CCNA_03241), as in step 3 of reaction sequence 54.
3) 5-Aminolevulinate <=> Porphobilinogen. Reaction R00036 (CCNA_01409), as in step 4 of reaction sequence 54.
4) Porphobilinogen <=> Hydroxymethylbilane. Reaction R00084 (CCNA_00070), as in step 5 of reaction sequence 54.
5) Hydroxymethylbilane <=> Uroporphyrinogen III. Reaction R03165 (CCNA_00071), as in step 6 of reaction sequence 54.
6) Uroporphyrinogen III <=> Precorrin 2. 2 S-Adenosyl-L-methionine + Uroporphyrinogen III <=> 2 S-Adenosyl-L-homocysteine + Precorrin 2 (R03194, EC 2.1.1.107). Catalysed by uroporphyrin-III C-methyltransferase: CCNA_00654, CCNA_01175.
7) Precorrin 2 <=> Sirohydrochlorin. Precorrin 2 + NAD+ <=> Sirohydrochlorin + NADH + H+ (R03947, EC 1.3.1.76). Catalysed by precorrin-2 dehydrogenase: CCNA_00024.
8) Sirohydrochlorin <=> Siroheme. Reaction R02864. No gene is listed for this step.

## Reaction sequence 67 (genes listed for only part of it)
1) Sulfur-carrier protein <=> Adenylyl-[sulfur-carrier protein]. Reaction R07459. No gene is listed for this step.
2) Adenylyl-[sulfur-carrier protein] <=> Thiocarboxy-[sulfur-carrier protein]. Reaction R07461. No gene is listed for this step.
3) New starting compound: Glycine <=> Iminoglycine. Glycine + Oxygen <=> Iminoglycine + Hydrogen peroxide (R07463, EC 1.4.3.19). Catalysed by glycine oxidase: CCNA_02414.
4) 1-Deoxy-D-xylulose 5-phosphate + Iminoglycine + Thiocarboxy-[sulfur-carrier protein] <=> 2-[(2R,5Z)-2-Carboxy-4-methylthiazol-5(2H)-ylidene]ethyl phosphate. 1-Deoxy-D-xylulose 5-phosphate + Iminoglycine + Thiocarboxy-[sulfur-carrier protein] <=> 2-[(2R,5Z)-2-Carboxy-4-methylthiazol-5(2H)-ylidene]ethyl phosphate + Sulfur-carrier protein + 2 H2O (R10247, EC 2.8.1.10). Catalysed by thiazole synthase: thiG (CCNA_01957).
5) 2-[(2R,5Z)-2-Carboxy-4-methylthiazol-5(2H)-ylidene]ethyl phosphate <=> 2-(2-Carboxy-4-methylthiazol-5-yl)ethyl phosphate. Reaction R09977. No gene is listed for this step.
6) New starting compound: Aminoimidazole ribotide <=> 4-Amino-2-methyl-5-(phosphooxymethyl)pyrimidine. Aminoimidazole ribotide + S-Adenosyl-L-methionine <=> 4-Amino-2-methyl-5-(phosphooxymethyl)pyrimidine + 5'-Deoxyadenosine + L-Methionine + Formate + CO (R03472, EC 4.1.99.17). Catalysed by phosphomethylpyrimidine synthase: thiC (CCNA_02109).
7) 4-Amino-2-methyl-5-(phosphooxymethyl)pyrimidine <=> 4-Amino-5-hydroxymethyl-2-methylpyrimidine diphosphate. ATP + 4-Amino-2-methyl-5-(phosphooxymethyl)pyrimidine <=> ADP + 4-Amino-5-hydroxymethyl-2-methylpyrimidine diphosphate (R04509, EC 2.7.4.7). Catalysed by hydroxymethylpyrimidine/phosphomethylpyrimidine kinase: CCNA_03331.
8) 4-Amino-5-hydroxymethyl-2-methylpyrimidine diphosphate + 2-(2-Carboxy-4-methylthiazol-5-yl)ethyl phosphate <=> Thiamin monophosphate. 4-Amino-5-hydroxymethyl-2-methylpyrimidine diphosphate + 2-(2-Carboxy-4-methylthiazol-5-yl)ethyl phosphate <=> Thiamin monophosphate + Diphosphate + CO2 (R10712, EC 2.5.1.3). Catalysed by thiamine-phosphate pyrophosphorylase: CCNA_03373, CCNA_03862.
9) Thiamin monophosphate <=> Thiamin diphosphate. ATP + Thiamin monophosphate <=> ADP + Thiamin diphosphate (R00617, EC 2.7.4.16). Catalysed by thiamine-monophosphate kinase: CCNA_01423.

## Reaction sequence 68
1) L-Tyrosine <=> 3-(4-Hydroxyphenyl)pyruvate. L-Tyrosine + 2-Oxoglutarate <=> 3-(4-Hydroxyphenyl)pyruvate + L-Glutamate (R00734, EC 2.6.1.1, 2.6.1.9). Catalysed by aspartate aminotransferase: CCNA_01603; histidinol-phosphate aminotransferase: CCNA_01124, CCNA_02306, CCNA_02617.
2) 3-(4-Hydroxyphenyl)pyruvate <=> Homogentisate. 3-(4-Hydroxyphenyl)pyruvate + Oxygen <=> Homogentisate + CO2 (R02521, EC 1.13.11.27). Catalysed by 4-hydroxyphenylpyruvate dioxygenase: CCNA_02616.
3) Homogentisate <=> 4-Maleylacetoacetate. Homogentisate + Oxygen <=> 4-Maleylacetoacetate (R02519, EC 1.13.11.5). Catalysed by homogentisate 1,2-dioxygenase: CCNA_02615.
4) 4-Maleylacetoacetate <=> 4-Fumarylacetoacetate (R03181, EC 5.2.1.2). Catalysed by maleylacetoacetate isomerase: CCNA_03683.
5) 4-Fumarylacetoacetate <=> Acetoacetate + Fumarate. Acetoacetate + Fumarate <=> 4-Fumarylacetoacetate + H2O (R01364, EC 3.7.1.2). Catalysed by fumarylacetoacetate (FAA) hydrolase: CCNA_02614.

## Reaction sequence 69 (genes listed for only part of it)
1) D-Erythrose 4-phosphate <=> 4-Phospho-D-erythronate. Reaction R01825. No gene is listed for this step.
2) 4-Phospho-D-erythronate <=> 2-Oxo-3-hydroxy-4-phosphobutanoate. Reaction R04210. No gene is listed for this step.
3) 2-Oxo-3-hydroxy-4-phosphobutanoate <=> O-Phospho-4-hydroxy-L-threonine. O-Phospho-4-hydroxy-L-threonine + 2-Oxoglutarate <=> 2-Oxo-3-hydroxy-4-phosphobutanoate + L-Glutamate (R05085, EC 2.6.1.52). Catalysed by phosphoserine aminotransferase: CCNA_03323.
4) O-Phospho-4-hydroxy-L-threonine <=> 2-Amino-3-oxo-4-phosphonooxybutyrate. O-Phospho-4-hydroxy-L-threonine + NAD+ <=> 2-Amino-3-oxo-4-phosphonooxybutyrate + NADH + H+ (R05681, EC 1.1.1.262). Catalysed by 4-hydroxythreonine-4-phosphate dehydrogenase: pdxA (CCNA_01758).
5) 2-Amino-3-oxo-4-phosphonooxybutyrate <=> 3-Amino-2-oxopropyl phosphate. 2-Amino-3-oxo-4-phosphonooxybutyrate <=> 3-Amino-2-oxopropyl phosphate + CO2 (R07406, EC 1.1.1.262). Catalysed by 4-hydroxythreonine-4-phosphate dehydrogenase: pdxA.
6) 3-Amino-2-oxopropyl phosphate <=> Pyridoxine phosphate. 3-Amino-2-oxopropyl phosphate + 1-Deoxy-D-xylulose 5-phosphate <=> Pyridoxine phosphate + Orthophosphate + 2 H2O (R05838, EC 2.6.99.2). Catalysed by pyridoxine 5-phosphate synthase: CCNA_01626.
7) Pyridoxine phosphate <=> Pyridoxal phosphate. Pyridoxine phosphate + Oxygen <=> Hydrogen peroxide + Pyridoxal phosphate (R00278, EC 1.4.3.5). Catalysed by pyridoxamine 5'-phosphate oxidase: CCNA_00966.

## Reaction sequence 70 (genes listed for only part of it)
1) Oxaloacetate + Propanoyl-CoA <=> 2-Methylcitrate. Reaction R00931. No gene is listed for this step.
2) 2-Methylcitrate <=> 2-Methyl-trans-aconitate. Reaction R11263. No gene is listed for this step.
3) 2-Methyl-trans-aconitate <=> (Z)-But-2-ene-1,2,3-tricarboxylate. Reaction R11264. No gene is listed for this step.
4) (Z)-But-2-ene-1,2,3-tricarboxylate <=> (2S,3R)-3-Hydroxybutane-1,2,3-tricarboxylate. (2S,3R)-3-Hydroxybutane-1,2,3-tricarboxylate <=> (Z)-But-2-ene-1,2,3-tricarboxylate + H2O (R04425, EC 4.2.1.99). Catalysed by aconitate hydratase A / 2-methylisocitrate dehydratase: acnA.
5) (2S,3R)-3-Hydroxybutane-1,2,3-tricarboxylate <=> Succinate. (2S,3R)-3-Hydroxybutane-1,2,3-tricarboxylate <=> Pyruvate + Succinate (R00409, EC 4.1.3.30). Catalysed by isocitrate/methylisocitrate lyase: CCNA_01841.
6) Succinate <=> Fumarate. Reaction R02164 (CCNA_03642, CCNA_03641, sdhC, CCNA_03643), as in step 8 of reaction sequence 3.
7) Fumarate <=> (S)-Malate. Reaction R01082 (CCNA_02194), as in step 9 of reaction sequence 3.
8) (S)-Malate <=> Oxaloacetate. Reaction R00342 (CCNA_03770), as in step 10 of reaction sequence 3.

## Reaction sequence 71 (genes listed for only part of it)
1) Sedoheptulose 7-phosphate <=> D-glycero-beta-D-manno-Heptose 7-phosphate. Reaction R05645. No gene is listed for this step.
2) D-glycero-beta-D-manno-Heptose 7-phosphate <=> D-glycero-beta-D-manno-Heptose 1,7-bisphosphate. ATP + D-glycero-beta-D-manno-Heptose 7-phosphate <=> ADP + D-glycero-beta-D-manno-Heptose 1,7-bisphosphate (R05646, EC 2.7.1.167). Catalysed by D-beta-D-heptose 7-phosphate kinase / D-beta-D-heptose 1-phosphate adenosyltransferase: rfaE (CCNA_03755).
3) D-glycero-beta-D-manno-Heptose 1,7-bisphosphate <=> D-glycero-beta-D-manno-Heptose 1-phosphate. D-glycero-beta-D-manno-Heptose 1,7-bisphosphate + H2O <=> D-glycero-beta-D-manno-Heptose 1-phosphate + Orthophosphate (R05647, EC 3.1.3.82). Catalysed by D-glycero-D-manno-heptose 1,7-bisphosphate phosphatase: CCNA_03731.
4) D-glycero-beta-D-manno-Heptose 1-phosphate <=> ADP-D-glycero-beta-D-manno-heptose. ATP + D-glycero-beta-D-manno-Heptose 1-phosphate <=> Diphosphate + ADP-D-glycero-beta-D-manno-heptose (R05644, EC 2.7.7.70). Catalysed by D-beta-D-heptose 7-phosphate kinase / D-beta-D-heptose 1-phosphate adenosyltransferase: rfaE.

Name of this pathway: Metabolic pathways - Caulobacter vibrioides NA1000
KEGG pathway ccs01100
